Citrate cycle (TCA cycle) in Phocaeicola vulgatus
Subsystem of 821.4637 (emmamglass/ProbioticsAndWomensHealth), a genome-scale metabolic model of Phocaeicola vulgatus. It holds 9 reactions and 13 genes.
The model file names no subsystems; reactions are grouped by the subsystem or pathway that their identifiers have in BiGG, VMH, KEGG or MetaCyc, so a group may be only a fragment of its pathway.
Identifiers like caba:SBC2_75270 are KEGG genes, often of other species, which seem to stand in for this genome's matching genes.

1. Complex_II, EC 1.3.5.1
   Succinate + Q <-> QH2 + Fumarate  (cytosol)
   Genes: caba:SBC2_75270 or bvu:BVU_1241 or bvu:BVU_1239 or bvu:BVU_1240

2. Fumarate Hydratase, EC 4.2.1.2
   L-Malate <-> H2O + Fumarate  (cytosol)
   Genes: bvu:BVU_1859

3. Malate Dehydrogenase (Nad), EC 1.1.1.299, 1.1.1.37
   L-Malate + NAD <-> Oxaloacetate + NADH + H+  (cytosol)
   Genes: bvu:BVU_0256 or bvu:BVU_0462

4. Citrate Synthase, EC 2.3.3.1, 2.3.3.16, 2.3.3.3
   H2O + Acetyl-CoA + Oxaloacetate -> CoA + H+ + Citrate  (cytosol)
   Genes: bvu:BVU_1961

5. Aconitate Hydratase, EC 4.2.1.3, 4.2.1.4
   Citrate <-> H2O + cis-Aconitate  (cytosol)
   Genes: bvu:BVU_1959

6. Aconitate Hydratase, Cytoplasmic, Putative / Citrate Hydro-Lyase/Aconitase, Putative, EC 4.2.1.3
   cis-Aconitate + H2O <-> Isocitrate  (cytosol)
   Genes: bvu:BVU_1959

7. Isocitrate:Nadp+ Oxidoreductase, EC 1.1.1.42
   Isocitrate + NADP <-> NADPH + H+ + Oxalosuccinate  (cytosol)
   Genes: bvu:BVU_1960

8. IDH (ambiguous), EC 1.1.1.42, 4.1.1.-
   Oxalosuccinate + H+ -> CO2 + 2-Oxoglutarate  (cytosol)
   Genes: bvu:BVU_1960

9. Pyruvic Carboxylase, EC 6.4.1.1
   ATP + Pyruvate + H2CO3 -> ADP + Phosphate + Oxaloacetate + H+  (cytosol)
   Genes: bvu:BVU_3346 or bvu:BVU_1975 or crx:CRECT_0496

Genes: caba:SBC2_75270, bvu:BVU_1241, bvu:BVU_1239, bvu:BVU_1240, bvu:BVU_0256, bvu:BVU_0462, bvu:BVU_3346, bvu:BVU_1975, crx:CRECT_0496, bvu:BVU_1960, bvu:BVU_1959, bvu:BVU_1961, bvu:BVU_1859